R_intestinalis_L182 (cumbof/muODE): L-alanine degradation I
Organism: an organism or community that the file does not name
6 reactions and 4 genes.

- L-Alanine <=> D-Alanine in the cytosol. alanine racemase (EC 5.1.1.10, 5.1.1.1), encoded by LR027880_1_1466 or LR027880_1_1725 or LR027880_1_1945 or LR027880_1_2646. KEGG R00401; MetaNetX MNXR95693.
- L-Glutamine <=> D-Glutamine in the cytosol. glutamine racemase (EC 5.1.1.10, 5.1.1.1), encoded by LR027880_1_1466 or LR027880_1_1725 or LR027880_1_1945 or LR027880_1_2646. KEGG R00579; MetaNetX MNXR106589.
- L-Serine <=> D-Serine in the cytosol. serine racemase (EC 5.1.1.10, 5.1.1.1), encoded by LR027880_1_1466 or LR027880_1_1725 or LR027880_1_1945 or LR027880_1_2646. KEGG R00589; MetaNetX MNXR104348.
- Ornithine <=> D-Ornithine in the cytosol. ornithine racemase (EC 5.1.1.10, 5.1.1.1), encoded by LR027880_1_1466 or LR027880_1_1725 or LR027880_1_1945 or LR027880_1_2646. KEGG R00672; MetaNetX MNXR106636.
- L-Cysteine <=> D-Cysteine in the cytosol. 2-Amino-3-mercaptopropionic acid racemase (EC 5.1.1.10, 5.1.1.1), encoded by LR027880_1_1466 or LR027880_1_1725 or LR027880_1_1945 or LR027880_1_2646. KEGG R00903; MetaNetX MNXR106740.
- L-Amino acid <=> D-Amino acid in the cytosol. amino-acid racemase (EC 5.1.1.10, 5.1.1.1), encoded by LR027880_1_1466 or LR027880_1_1725 or LR027880_1_1945 or LR027880_1_2646. KEGG R01265; MetaNetX MNXR106895.